Metabolic pathways - Erythrobacter sp. THAF29 (part 2 of 7)
KEGG pathway erf01100
Organism: Erythrobacter sp. THAF29 (Prokaryotes > Bacteria > Alphaproteobacteria > Erythrobacter)
The steps and any description are KEGG's general ones. This genome's genes are matched to them by orthology.

## Deoxyribonucleotide biosynthesis, ADP/GDP/CDP/UDP => dATP/dGTP/dCTP/dUTP (module M00053, complete in this genome)
8) dUDP <=> dUTP. ATP + dUDP <=> ADP + dUTP (R02331, EC 2.7.4.6). Catalysed by nucleoside-diphosphate kinase: ndk.

## Gluconeogenesis, oxaloacetate => fructose-6P (module M00003, complete in this genome)
1) Oxaloacetate <=> Phosphoenolpyruvate. ATP + Oxaloacetate <=> ADP + Phosphoenolpyruvate + CO2 (R00341, EC 4.1.1.49). Catalysed by phosphoenolpyruvate carboxykinase (ATP): pckA (FIU90_06240).
2) Phosphoenolpyruvate <=> 2-Phospho-D-glycerate. 2-Phospho-D-glycerate <=> Phosphoenolpyruvate + H2O (R00658, EC 4.2.1.11). Catalysed by enolase 1/2/3: eno (FIU90_09745).
3) 2-Phospho-D-glycerate <=> 3-Phospho-D-glycerate (R01518, EC 5.4.2.11). Catalysed by 2,3-bisphosphoglycerate-dependent phosphoglycerate mutase: gpmA (FIU90_01800).
4) 3-Phospho-D-glycerate <=> 3-Phospho-D-glyceroyl phosphate. ATP + 3-Phospho-D-glycerate <=> ADP + 3-Phospho-D-glyceroyl phosphate (R01512, EC 2.7.2.3). Catalysed by phosphoglycerate kinase: pgk (FIU90_09235).
5) 3-Phospho-D-glyceroyl phosphate <=> D-Glyceraldehyde 3-phosphate. D-Glyceraldehyde 3-phosphate + Orthophosphate + NAD+ <=> 3-Phospho-D-glyceroyl phosphate + NADH + H+ (R01061, EC 1.2.1.12). Catalysed by glyceraldehyde 3-phosphate dehydrogenase (phosphorylating): gap (FIU90_09230).
6) D-Glyceraldehyde 3-phosphate <=> Glycerone phosphate (R01015, EC 5.3.1.1). Catalysed by triosephosphate isomerase (TIM): tpiA (FIU90_10480).
7) Glycerone phosphate + D-Glyceraldehyde 3-phosphate <=> D-Fructose 1,6-bisphosphate. D-Fructose 1,6-bisphosphate <=> Glycerone phosphate + D-Glyceraldehyde 3-phosphate (R01068, EC 4.1.2.13). Catalysed by fructose-bisphosphate aldolase, class I: fda (FIU90_09250).
8) D-Fructose 1,6-bisphosphate <=> D-Fructose 6-phosphate. D-Fructose 1,6-bisphosphate + H2O <=> D-Fructose 6-phosphate + Orthophosphate (R00762, EC 3.1.3.11). Catalysed by fructose-1,6-bisphosphatase II / sedoheptulose-1,7-bisphosphatase: glpX (FIU90_01380).

## Shikimate pathway, phosphoenolpyruvate + erythrose-4P => chorismate (module M00022, complete in this genome)
1) Phosphoenolpyruvate + D-Erythrose 4-phosphate <=> 2-Dehydro-3-deoxy-D-arabino-heptonate 7-phosphate. Phosphoenolpyruvate + D-Erythrose 4-phosphate + H2O <=> 2-Dehydro-3-deoxy-D-arabino-heptonate 7-phosphate + Orthophosphate (R01826, EC 2.5.1.54). Catalysed by 3-deoxy-7-phosphoheptulonate synthase: aroH (FIU90_12305).
2) 2-Dehydro-3-deoxy-D-arabino-heptonate 7-phosphate <=> 3-Dehydroquinate. 2-Dehydro-3-deoxy-D-arabino-heptonate 7-phosphate <=> 3-Dehydroquinate + Orthophosphate (R03083, EC 4.2.3.4). Catalysed by 3-dehydroquinate synthase: aroB (FIU90_08885).
3) 3-Dehydroquinate <=> 3-Dehydroshikimate. 3-Dehydroquinate <=> 3-Dehydroshikimate + H2O (R03084, EC 4.2.1.10). Catalysed by 3-dehydroquinate dehydratase II: aroQ (FIU90_07475).
4) 3-Dehydroshikimate <=> Shikimate. Shikimate + NADP+ <=> 3-Dehydroshikimate + NADPH + H+ (R02413, EC 1.1.1.25). Catalysed by shikimate dehydrogenase: aroE (FIU90_02350).
5) Shikimate <=> Shikimate 3-phosphate. ATP + Shikimate <=> ADP + Shikimate 3-phosphate (R02412, EC 2.7.1.71). Catalysed by shikimate kinase: aroK (FIU90_08890).
6) Shikimate 3-phosphate <=> 5-O-(1-Carboxyvinyl)-3-phosphoshikimate. Phosphoenolpyruvate + Shikimate 3-phosphate <=> Orthophosphate + 5-O-(1-Carboxyvinyl)-3-phosphoshikimate (R03460, EC 2.5.1.19). Catalysed by 3-phosphoshikimate 1-carboxyvinyltransferase: aroA (FIU90_11440).
7) 5-O-(1-Carboxyvinyl)-3-phosphoshikimate <=> Chorismate. 5-O-(1-Carboxyvinyl)-3-phosphoshikimate <=> Chorismate + Orthophosphate (R01714, EC 4.2.3.5). Catalysed by chorismate synthase: aroC (FIU90_15480).

## UDP-MurNAc biosynthesis, Fru-6P => UDP-MurNAc (module M00995, complete in this genome)
1) D-Fructose 6-phosphate <=> D-Glucosamine 6-phosphate. L-Glutamine + D-Fructose 6-phosphate <=> L-Glutamate + D-Glucosamine 6-phosphate (R00768, EC 2.6.1.16). Catalysed by glutamine---fructose-6-phosphate transaminase (isomerizing): nodM (FIU90_06555).
2) D-Glucosamine 6-phosphate <=> alpha-D-Glucosamine 1-phosphate. alpha-D-Glucosamine 1-phosphate <=> D-Glucosamine 6-phosphate (R02060, EC 5.4.2.10). Catalysed by phosphoglucosamine mutase: glmM (FIU90_15230).
3) alpha-D-Glucosamine 1-phosphate <=> N-Acetyl-alpha-D-glucosamine 1-phosphate. Acetyl-CoA + alpha-D-Glucosamine 1-phosphate <=> CoA + N-Acetyl-alpha-D-glucosamine 1-phosphate (R05332, EC 2.3.1.157). Catalysed by bifunctional UDP-N-acetylglucosamine pyrophosphorylase / glucosamine-1-phosphate N-acetyltransferase: glmU (FIU90_12645).
4) N-Acetyl-alpha-D-glucosamine 1-phosphate <=> UDP-N-acetyl-alpha-D-glucosamine. UTP + N-Acetyl-alpha-D-glucosamine 1-phosphate <=> Diphosphate + UDP-N-acetyl-alpha-D-glucosamine (R00416, EC 2.7.7.23). Catalysed by bifunctional UDP-N-acetylglucosamine pyrophosphorylase / glucosamine-1-phosphate N-acetyltransferase: glmU.
5) UDP-N-acetyl-alpha-D-glucosamine <=> UDP-N-acetyl-3-(1-carboxyvinyl)-D-glucosamine. Phosphoenolpyruvate + UDP-N-acetyl-alpha-D-glucosamine <=> UDP-N-acetyl-3-(1-carboxyvinyl)-D-glucosamine + Orthophosphate (R00660, EC 2.5.1.7). Catalysed by UDP-N-acetylglucosamine 1-carboxyvinyltransferase: murA (FIU90_03115).
6) UDP-N-acetyl-3-(1-carboxyvinyl)-D-glucosamine <=> UDP-N-acetylmuramate. UDP-N-acetylmuramate + NAD+ <=> UDP-N-acetyl-3-(1-carboxyvinyl)-D-glucosamine + NADH + H+ (R03191, EC 1.3.1.98). Catalysed by UDP-N-acetylmuramate dehydrogenase: murB (FIU90_05915). Alternatively: UDP-N-acetylmuramate + NADP+ <=> UDP-N-acetyl-3-(1-carboxyvinyl)-D-glucosamine + NADPH + H+ (R03192, EC 1.3.1.98). Catalysed by UDP-N-acetylmuramate dehydrogenase: murB.

## Tryptophan biosynthesis, chorismate => tryptophan (module M00023, complete in this genome)
1) Chorismate <=> Anthranilate. Chorismate + Ammonia <=> Anthranilate + Pyruvate + H2O (R00985, EC 4.1.3.27). Catalysed by anthranilate synthase component I: trpE (FIU90_10490); anthranilate synthase component II: pabA (FIU90_10505). Alternatively: Chorismate + L-Glutamine <=> Anthranilate + Pyruvate + L-Glutamate (R00986, EC 4.1.3.27). Catalysed by anthranilate synthase component I: trpE; anthranilate synthase component II: pabA.
2) Anthranilate <=> N-(5-Phospho-D-ribosyl)anthranilate. N-(5-Phospho-D-ribosyl)anthranilate + Diphosphate <=> Anthranilate + 5-Phospho-alpha-D-ribose 1-diphosphate (R01073, EC 2.4.2.18). Catalysed by anthranilate phosphoribosyltransferase: trpD (FIU90_10510).
3) N-(5-Phospho-D-ribosyl)anthranilate <=> 1-(2-Carboxyphenylamino)-1-deoxy-D-ribulose 5-phosphate (R03509, EC 5.3.1.24). Catalysed by phosphoribosylanthranilate isomerase: trpF (FIU90_11540).
4) 1-(2-Carboxyphenylamino)-1-deoxy-D-ribulose 5-phosphate <=> Indoleglycerol phosphate. 1-(2-Carboxyphenylamino)-1-deoxy-D-ribulose 5-phosphate <=> Indoleglycerol phosphate + CO2 + H2O (R03508, EC 4.1.1.48). Catalysed by indole-3-glycerol phosphate synthase: trpC (FIU90_10515).
5) Indoleglycerol phosphate <=> L-Tryptophan. L-Serine + Indoleglycerol phosphate <=> L-Tryptophan + D-Glyceraldehyde 3-phosphate + H2O (R02722, EC 4.2.1.20). Catalysed by tryptophan synthase alpha chain: trpA (FIU90_11555); tryptophan synthase beta chain: trpB (FIU90_11545).

## Glyoxylate cycle (module M00012, complete in this genome)
1) Acetyl-CoA + Oxaloacetate <=> Citrate. Reaction R00351 (gltA2), as in step 1 of module M00009.
2) Citrate <=> cis-Aconitate. Reaction R01325 (acnA), as in step 2 of module M00009.
3) cis-Aconitate <=> Isocitrate. Reaction R01900 (acnA), as in step 2 of module M00009.
4) Isocitrate <=> Glyoxylate. Isocitrate <=> Succinate + Glyoxylate (R00479, EC 4.1.3.1). Catalysed by isocitrate/methylisocitrate lyase: FIU90_09300.
5) Acetyl-CoA + Glyoxylate <=> (S)-Malate. (S)-Malate + CoA <=> Acetyl-CoA + H2O + Glyoxylate (R00472, EC 2.3.3.9). Catalysed by malate synthase: glcB (FIU90_12760).
6) (S)-Malate <=> Oxaloacetate. Reaction R00342 (mdh), as in step 10 of module M00009.

## Threonine biosynthesis, aspartate => homoserine => threonine (module M00018, complete in this genome)
1) L-Aspartate <=> 4-Phospho-L-aspartate. Reaction R00480 (ask), as in step 1 of module M00016.
2) 4-Phospho-L-aspartate <=> L-Aspartate 4-semialdehyde. Reaction R02291 (asd2), as in step 2 of module M00016.
3) L-Aspartate 4-semialdehyde <=> L-Homoserine. L-Homoserine + NAD+ <=> L-Aspartate 4-semialdehyde + NADH + H+ (R01773, EC 1.1.1.3). Catalysed by homoserine dehydrogenase: hom (FIU90_01390). Alternatively: L-Homoserine + NADP+ <=> L-Aspartate 4-semialdehyde + NADPH + H+ (R01775, EC 1.1.1.3). Catalysed by homoserine dehydrogenase: hom.
4) L-Homoserine <=> O-Phospho-L-homoserine. ATP + L-Homoserine <=> ADP + O-Phospho-L-homoserine (R01771, EC 2.7.1.39). Catalysed by homoserine kinase type II: thrB (FIU90_05675).
5) O-Phospho-L-homoserine <=> L-Threonine. O-Phospho-L-homoserine + H2O <=> L-Threonine + Orthophosphate (R01466, EC 4.2.3.1). Catalysed by threonine synthase: thrC (FIU90_06890).

## Lycopene biosynthesis, geranylgeranyl-PP => lycopene (module M00097, complete in this genome)
1) Geranylgeranyl diphosphate <=> Prephytoene diphosphate. 2 Geranylgeranyl diphosphate <=> Diphosphate + Prephytoene diphosphate (R02065, EC 2.5.1.32). Catalysed by 15-cis-phytoene synthase: crtB (FIU90_14805).
2) Prephytoene diphosphate <=> 15-cis-Phytoene. Prephytoene diphosphate <=> Diphosphate + 15-cis-Phytoene (R04218, EC 2.5.1.32). Catalysed by 15-cis-phytoene synthase: crtB.
3) 15-cis-Phytoene <=> 15,9'-dicis-Phytofluene. Reaction R09653. No gene is listed for this step.
4) 15,9'-dicis-Phytofluene <=> 9,15,9'-tricis-zeta-Carotene. Reaction R09654. No gene is listed for this step.
5) 9,15,9'-tricis-zeta-Carotene <=> 9,9'-dicis-zeta-Carotene. Reaction R09655. No gene is listed for this step.
6) 9,9'-dicis-zeta-Carotene <=> 7,9,9'-tricis-Neurosporene. Reaction R09656. No gene is listed for this step.
7) 7,9,9'-tricis-Neurosporene <=> 7,9,7',9'-tetracis-Lycopene. Reaction R09658. No gene is listed for this step.
8) 7,9,7',9'-tetracis-Lycopene <=> Lycopene. Reaction R07512. No gene is listed for this step.
9) From the product of step 2: 15-cis-Phytoene <=> all-trans-Phytofluene. 15-cis-Phytoene + Acceptor <=> all-trans-Phytofluene + Reduced acceptor (R09692, EC 1.3.99.28, 1.3.99.29, 1.3.99.31). Catalysed by phytoene desaturase: crtI (FIU90_14790).
10) all-trans-Phytofluene <=> all-trans-zeta-Carotene. all-trans-Phytofluene + Acceptor <=> all-trans-zeta-Carotene + Reduced acceptor (R04787, EC 1.3.99.28, 1.3.99.29, 1.3.99.31). Catalysed by phytoene desaturase: crtI.
11) all-trans-zeta-Carotene <=> all-trans-Neurosporene. all-trans-zeta-Carotene + Reduced acceptor + Oxygen <=> all-trans-Neurosporene + 2 H2O + Acceptor (R04798, EC 1.3.99.26, 1.3.99.28, 1.3.99.31). Catalysed by phytoene desaturase: crtI.
12) all-trans-Neurosporene <=> Lycopene. all-trans-Neurosporene + Reduced acceptor + Oxygen <=> Lycopene + Acceptor + 2 H2O (R04800, EC 1.3.99.26, 1.3.99.31). Catalysed by phytoene desaturase: crtI.

## Pyrimidine deoxyribonucleotide biosynthesis, UDP => dTTP (module M00938, complete in this genome)
1) UDP <=> dUDP. Reaction R02018 (nrdZ, nrdB), as in step 7 of module M00053.
2) dUDP <=> dUTP. Reaction R02331 (ndk), as in step 8 of module M00053.
3) dUTP <=> dUMP. dUTP + H2O <=> dUMP + Diphosphate (R02100, EC 3.6.1.23). Catalysed by dUTP diphosphatase: dut (FIU90_15560).
4) dUMP <=> dTMP. dUMP + 5,10-Methylenetetrahydrofolate <=> Dihydrofolate + dTMP (R02101, EC 2.1.1.45). Catalysed by thymidylate synthase: thyA (FIU90_09165).
5) dTMP <=> dTDP. ATP + dTMP <=> ADP + dTDP (R02094, EC 2.7.4.9). Catalysed by dTMP kinase: tmk (FIU90_10255).
6) dTDP <=> dTTP. ATP + dTDP <=> ADP + dTTP (R02093, EC 2.7.4.6). Catalysed by nucleoside-diphosphate kinase: ndk.

## Spirilloxanthin biosynthesis, bacteria, lycopene => spirilloxanthin (module M01039, complete in this genome)
1) Lycopene <=> 1-Hydroxy-1,2-dihydrolycopene. Lycopene + H2O <=> 1-Hydroxy-1,2-dihydrolycopene (R07519, EC 4.2.1.131). Catalysed by carotenoid 1,2-hydratase: crtC (FIU90_13810).
2) 1-Hydroxy-1,2-dihydrolycopene <=> 3,4-Dehydrorhodopin. 1-Hydroxy-1,2-dihydrolycopene + Acceptor <=> 3,4-Dehydrorhodopin + Reduced acceptor (R07520, EC 1.3.99.27). Catalysed by 1-hydroxycarotenoid 3,4-desaturase: crtD (FIU90_13815).
3) 3,4-Dehydrorhodopin <=> Anhydrorhodovibrin. 3,4-Dehydrorhodopin + S-Adenosyl-L-methionine <=> Anhydrorhodovibrin + S-Adenosyl-L-homocysteine (R07521, EC 2.1.1.210). Catalysed by demethylspheroidene O-methyltransferase: crtF (FIU90_13820).
4) Anhydrorhodovibrin <=> Rhodovibrin. Anhydrorhodovibrin + H2O <=> Rhodovibrin (R07522, EC 4.2.1.131). Catalysed by carotenoid 1,2-hydratase: crtC.
5) Rhodovibrin <=> Hydroxyspirilloxanthin (R07523, EC 1.3.99.27). Catalysed by 1-hydroxycarotenoid 3,4-desaturase: crtD.
6) Hydroxyspirilloxanthin <=> Spirilloxanthin. Hydroxyspirilloxanthin + S-Adenosyl-L-methionine <=> Spirilloxanthin + S-Adenosyl-L-homocysteine (R07524, EC 2.1.1.210). Catalysed by demethylspheroidene O-methyltransferase: crtF.

## Ornithine biosynthesis, glutamate => ornithine (module M00028, complete in this genome)
1) L-Glutamate <=> N-Acetyl-L-glutamate. Acetyl-CoA + L-Glutamate <=> CoA + N-Acetyl-L-glutamate (R00259, EC 2.3.1.1). Catalysed by glutamate N-acetyltransferase / amino-acid N-acetyltransferase: argJ (FIU90_09020).
2) N-Acetyl-L-glutamate <=> N-Acetyl-L-glutamate 5-phosphate. ATP + N-Acetyl-L-glutamate <=> ADP + N-Acetyl-L-glutamate 5-phosphate (R02649, EC 2.7.2.8). Catalysed by acetylglutamate kinase: argB (FIU90_03760).
3) N-Acetyl-L-glutamate 5-phosphate <=> N-Acetyl-L-glutamate 5-semialdehyde. N-Acetyl-L-glutamate 5-semialdehyde + Orthophosphate + NADP+ <=> N-Acetyl-L-glutamate 5-phosphate + NADPH + H+ (R03443, EC 1.2.1.38). Catalysed by N-acetyl-gamma-glutamyl-phosphate reductase: argC (FIU90_05780).
4) N-Acetyl-L-glutamate 5-semialdehyde <=> N-Acetylornithine. N-Acetylornithine + 2-Oxoglutarate <=> N-Acetyl-L-glutamate 5-semialdehyde + L-Glutamate (R02283, EC 2.6.1.11). Catalysed by acetylornithine/N-succinyldiaminopimelate aminotransferase: argD.
5) N-Acetylornithine <=> L-Ornithine. N-Acetylornithine + L-Glutamate <=> L-Ornithine + N-Acetyl-L-glutamate (R02282, EC 2.3.1.35). Catalysed by glutamate N-acetyltransferase / amino-acid N-acetyltransferase: argJ.

## Guanine ribonucleotide biosynthesis, IMP => GDP,GTP (module M00050, complete in this genome)
1) IMP <=> Xanthosine 5'-phosphate. IMP + NAD+ + H2O <=> Xanthosine 5'-phosphate + NADH + H+ (R01130, EC 1.1.1.205). Catalysed by IMP dehydrogenase: guaB (FIU90_11040).
2) Xanthosine 5'-phosphate <=> GMP. ATP + Xanthosine 5'-phosphate + Ammonia <=> AMP + Diphosphate + GMP (R01230, EC 6.3.5.2). Catalysed by GMP synthase (glutamine-hydrolysing): guaA (FIU90_03590). Alternatively: ATP + Xanthosine 5'-phosphate + L-Glutamine + H2O <=> AMP + Diphosphate + GMP + L-Glutamate (R01231, EC 6.3.5.2). Catalysed by GMP synthase (glutamine-hydrolysing): guaA.
3) GMP <=> GDP. ATP + GMP <=> ADP + GDP (R00332, EC 2.7.4.8). Catalysed by guanylate kinase: gmk (FIU90_14570).
4) GDP <=> GTP. ATP + GDP <=> ADP + GTP (R00330, EC 2.7.4.6). Catalysed by nucleoside-diphosphate kinase: ndk.

## Pyrimidine ribonucleotide biosynthesis, UMP => UDP/UTP,CDP/CTP (module M00052, complete in this genome)
1) UMP <=> UDP. ATP + UMP <=> ADP + UDP (R00158, EC 2.7.4.22). Catalysed by uridylate kinase: pyrH (FIU90_07820).
2) UDP <=> UTP. ATP + UDP <=> ADP + UTP (R00156, EC 2.7.4.6). Catalysed by nucleoside-diphosphate kinase: ndk.
3) UTP <=> CTP. ATP + UTP + Ammonia <=> ADP + Orthophosphate + CTP (R00571, EC 6.3.4.2). Catalysed by CTP synthase: pyrG (FIU90_10470). Alternatively: ATP + UTP + L-Glutamine + H2O <=> ADP + Orthophosphate + CTP + L-Glutamate (R00573, EC 6.3.4.2). Catalysed by CTP synthase: pyrG.
4) CTP <=> CDP. ATP + CDP <=> ADP + CTP (R00570, EC 2.7.4.6). Catalysed by nucleoside-diphosphate kinase: ndk.

## NAD biosynthesis, aspartate => quinolinate => NAD (module M00115, complete in this genome)
1) L-Aspartate <=> Iminoaspartate. L-Aspartate + Oxygen <=> Iminoaspartate + Hydrogen peroxide (R00481, EC 1.4.3.16). Catalysed by L-aspartate oxidase: nadB (FIU90_03640).
2) Iminoaspartate <=> Quinolinate. Quinolinate + 2 H2O + Orthophosphate <=> Iminoaspartate + Glycerone phosphate (R04292, EC 2.5.1.72). Catalysed by quinolinate synthase: nadA (FIU90_04975).
3) Quinolinate <=> Nicotinate D-ribonucleotide. Nicotinate D-ribonucleotide + Diphosphate + CO2 <=> Quinolinate + 5-Phospho-alpha-D-ribose 1-diphosphate (R03348, EC 2.4.2.19). Catalysed by nicotinate-nucleotide pyrophosphorylase (carboxylating): nadC (FIU90_02690).
4) Nicotinate D-ribonucleotide <=> Deamino-NAD+. ATP + Nicotinate D-ribonucleotide <=> Diphosphate + Deamino-NAD+ (R03005, EC 2.7.7.1, 2.7.7.18). Catalysed by nicotinate-nucleotide adenylyltransferase: nadD (FIU90_02125); bifunctional NMN adenylyltransferase/nudix hydrolase: FIU90_01470.
5) Deamino-NAD+ <=> NAD+. ATP + Deamino-NAD+ + L-Glutamine + H2O <=> AMP + Diphosphate + NAD+ + L-Glutamate (R00257, EC 6.3.5.1). Catalysed by NAD+ synthase (glutamine-hydrolysing): nadE (FIU90_12255).

## Pentose phosphate pathway, non-oxidative phase, fructose-6P => ribose-5P (module M00007, complete in this genome)
1) D-Fructose 6-phosphate + D-Glyceraldehyde 3-phosphate <=> D-Erythrose 4-phosphate + D-Xylulose 5-phosphate (R01067, EC 2.2.1.1). Catalysed by transketolase: tktA (FIU90_09225).
2) D-Erythrose 4-phosphate + D-Fructose 6-phosphate <=> Sedoheptulose 7-phosphate + D-Glyceraldehyde 3-phosphate. Sedoheptulose 7-phosphate + D-Glyceraldehyde 3-phosphate <=> D-Erythrose 4-phosphate + D-Fructose 6-phosphate (R08575, EC 2.2.1.2). Catalysed by transaldolase: tal (FIU90_12535).
3) Sedoheptulose 7-phosphate + D-Glyceraldehyde 3-phosphate <=> D-Ribose 5-phosphate + D-Xylulose 5-phosphate (R01641, EC 2.2.1.1). Catalysed by transketolase: tktA.
4) D-Xylulose 5-phosphate <=> D-Ribulose 5-phosphate. D-Ribulose 5-phosphate <=> D-Xylulose 5-phosphate (R01529, EC 5.1.3.1). Catalysed by ribulose-phosphate 3-epimerase: rpe (FIU90_02860).
5) D-Ribulose 5-phosphate <=> D-Ribose 5-phosphate. D-Ribose 5-phosphate <=> D-Ribulose 5-phosphate (R01056, EC 5.3.1.6). Catalysed by ribose 5-phosphate isomerase B: ywlF (FIU90_09650).

## Coenzyme A biosynthesis, pantothenate => CoA (module M00120, complete in this genome)
1) Pantothenate <=> D-4'-Phosphopantothenate. ATP + Pantothenate <=> ADP + D-4'-Phosphopantothenate (R03018, EC 2.7.1.33). Catalysed by type III pantothenate kinase: coaX (FIU90_10590).
2) D-4'-Phosphopantothenate <=> (R)-4'-Phosphopantothenoyl-L-cysteine. CTP + D-4'-Phosphopantothenate + L-Cysteine <=> CMP + Diphosphate + (R)-4'-Phosphopantothenoyl-L-cysteine (R04231, EC 6.3.2.5). Catalysed by phosphopantothenoylcysteine decarboxylase / phosphopantothenate---cysteine ligase: coaBC (FIU90_15565).
3) (R)-4'-Phosphopantothenoyl-L-cysteine <=> Pantetheine 4'-phosphate. (R)-4'-Phosphopantothenoyl-L-cysteine <=> Pantetheine 4'-phosphate + CO2 (R03269, EC 4.1.1.36). Catalysed by phosphopantothenoylcysteine decarboxylase / phosphopantothenate---cysteine ligase: coaBC.
4) Pantetheine 4'-phosphate <=> Dephospho-CoA. ATP + Pantetheine 4'-phosphate <=> Diphosphate + Dephospho-CoA (R03035, EC 2.7.7.3). Catalysed by pantetheine-phosphate adenylyltransferase: coaD (FIU90_09580).
5) Dephospho-CoA <=> CoA. ATP + Dephospho-CoA <=> ADP + CoA (R00130, EC 2.7.1.24). Catalysed by dephospho-CoA kinase: coaE (FIU90_02355).

## Molybdenum cofactor biosynthesis, GTP => molybdenum cofactor (module M00880, complete in this genome)
1) GTP <=> (8S)-3',8-Cyclo-7,8-dihydroguanosine 5'-triphosphate. GTP + S-Adenosyl-L-methionine + Reduced acceptor <=> (8S)-3',8-Cyclo-7,8-dihydroguanosine 5'-triphosphate + 5'-Deoxyadenosine + L-Methionine + Acceptor (R09394, EC 4.1.99.22). Catalysed by GTP 3',8-cyclase: moaA (FIU90_06910).
2) (8S)-3',8-Cyclo-7,8-dihydroguanosine 5'-triphosphate <=> Precursor Z. (8S)-3',8-Cyclo-7,8-dihydroguanosine 5'-triphosphate + H2O <=> Precursor Z + Diphosphate (R11372, EC 4.6.1.17). Catalysed by cyclic pyranopterin monophosphate synthase: moaC2 (FIU90_10520).
3) Precursor Z <=> Molybdopterin. Precursor Z + 2 Thiocarboxy-[sulfur-carrier protein] <=> Molybdopterin + 2 Sulfur-carrier protein (R09395, EC 2.8.1.12). Catalysed by molybdopterin synthase catalytic subunit: moaE (FIU90_06920).
4) Molybdopterin <=> Adenylated molybdopterin. ATP + Molybdopterin <=> Diphosphate + Adenylated molybdopterin (R09726, EC 2.7.7.75). Catalysed by molybdopterin adenylyltransferase: moaB (FIU90_10915).
5) Adenylated molybdopterin <=> Molybdoenzyme molybdenum cofactor. Adenylated molybdopterin + Molybdate <=> Molybdoenzyme molybdenum cofactor + AMP + H2O (R09735, EC 2.10.1.1). Catalysed by molybdopterin molybdotransferase: moeA (FIU90_10525).

## Adenine ribonucleotide biosynthesis, IMP => ADP,ATP (module M00049, complete in this genome)
1) IMP <=> N6-(1,2-Dicarboxyethyl)-AMP. GTP + IMP + L-Aspartate <=> GDP + Orthophosphate + N6-(1,2-Dicarboxyethyl)-AMP (R01135, EC 6.3.4.4). Catalysed by adenylosuccinate synthase: purA (FIU90_06105).
2) N6-(1,2-Dicarboxyethyl)-AMP <=> AMP. N6-(1,2-Dicarboxyethyl)-AMP <=> Fumarate + AMP (R01083, EC 4.3.2.2). Catalysed by adenylosuccinate lyase: purB.
3) AMP <=> ADP. ATP + AMP <=> 2 ADP (R00127, EC 2.7.4.3). Catalysed by adenylate kinase: adk (FIU90_11960).
4) ADP <=> ATP. ATP + NDP <=> ADP + Nucleoside triphosphate (R00331, EC 2.7.4.6). Catalysed by nucleoside-diphosphate kinase: ndk.

## Entner-Doudoroff pathway, glucose-6P => glyceraldehyde-3P + pyruvate (module M00008, complete in this genome)
1) beta-D-Glucose 6-phosphate <=> D-Glucono-1,5-lactone 6-phosphate. beta-D-Glucose 6-phosphate + NADP+ <=> D-Glucono-1,5-lactone 6-phosphate + NADPH + H+ (R02736, EC 1.1.1.363, 1.1.1.49). Catalysed by glucose-6-phosphate 1-dehydrogenase: zwf (FIU90_05055).
2) D-Glucono-1,5-lactone 6-phosphate <=> 6-Phospho-D-gluconate. D-Glucono-1,5-lactone 6-phosphate + H2O <=> 6-Phospho-D-gluconate (R02035, EC 3.1.1.31). Catalysed by 6-phosphogluconolactonase: pgl (FIU90_14840).
3) 6-Phospho-D-gluconate <=> 2-Dehydro-3-deoxy-6-phospho-D-gluconate. 6-Phospho-D-gluconate <=> 2-Dehydro-3-deoxy-6-phospho-D-gluconate + H2O (R02036, EC 4.2.1.12). Catalysed by phosphogluconate dehydratase: edd (FIU90_05050).
4) 2-Dehydro-3-deoxy-6-phospho-D-gluconate <=> D-Glyceraldehyde 3-phosphate + Pyruvate (R05605, EC 4.1.2.14). Catalysed by 2-dehydro-3-deoxyphosphogluconate aldolase / (4S)-4-hydroxy-2-oxoglutarate aldolase: eda (FIU90_14005).

## Glycine cleavage system (module M00621, complete in this genome)
1) Glycine + Lipoylprotein <=> [Protein]-S8-aminomethyldihydrolipoyllysine + CO2 (R03425, EC 1.4.4.2). Catalysed by glycine cleavage system P protein (glycine dehydrogenase) subunit 1: gcvPA (FIU90_14930); glycine cleavage system P protein (glycine dehydrogenase) subunit 2: gcvPB (FIU90_14925).
2) [Protein]-S8-aminomethyldihydrolipoyllysine + Tetrahydrofolate <=> Dihydrolipoylprotein + 5,10-Methylenetetrahydrofolate + Ammonia (R04125, EC 2.1.2.10). Catalysed by glycine cleavage system T protein (aminomethyltransferase): gcvT (FIU90_14940).
3) Dihydrolipoylprotein <=> Lipoylprotein. Dihydrolipoylprotein + NAD+ <=> Lipoylprotein + NADH + H+ (R03815, EC 1.8.1.4). Catalysed by dihydrolipoyl dehydrogenase: lpd1, lpd2.
4) From the substrate of step 2: Glycine + Tetrahydrofolate <=> Ammonia + 5,10-Methylenetetrahydrofolate. Glycine + Tetrahydrofolate + NAD+ <=> 5,10-Methylenetetrahydrofolate + Ammonia + CO2 + NADH + H+ (R01221, EC 1.4.1.27). Catalysed by glycine cleavage system P protein (glycine dehydrogenase) subunit 1: gcvPA; glycine cleavage system P protein (glycine dehydrogenase) subunit 2: gcvPB; dihydrolipoyl dehydrogenase: lpd1, lpd2; glycine cleavage system T protein (aminomethyltransferase): gcvT; glycine cleavage system H protein: gcvH (FIU90_14935).

## Leucine biosynthesis, 2-oxoisovalerate => 2-oxoisocaproate (module M00432, complete in this genome)
1) 3-Methyl-2-oxobutanoic acid + Acetyl-CoA <=> alpha-Isopropylmalate. alpha-Isopropylmalate + CoA <=> Acetyl-CoA + 3-Methyl-2-oxobutanoic acid + H2O (R01213, EC 2.3.3.13). Catalysed by 2-isopropylmalate synthase: leuA (FIU90_09470).
2) alpha-Isopropylmalate => (2R,3S)-3-Isopropylmalate. alpha-Isopropylmalate <=> 2-Isopropylmaleate + H2O (R03968, EC 4.2.1.33). Catalysed by 3-isopropylmalate/(R)-2-methylmalate dehydratase large subunit: leuC (FIU90_13615); 3-isopropylmalate/(R)-2-methylmalate dehydratase small subunit: leuD (FIU90_13630). Then: (2R,3S)-3-Isopropylmalate <=> 2-Isopropylmaleate + H2O (R04001, EC 4.2.1.33). Catalysed by 3-isopropylmalate/(R)-2-methylmalate dehydratase large subunit: leuC; 3-isopropylmalate/(R)-2-methylmalate dehydratase small subunit: leuD.
3) (2R,3S)-3-Isopropylmalate <=> 4-Methyl-2-oxopentanoate. (2R,3S)-3-Isopropylmalate + NAD+ <=> (2S)-2-Isopropyl-3-oxosuccinate + NADH + H+ (R04426, EC 1.1.1.85). Catalysed by 3-isopropylmalate dehydrogenase: leuB (FIU90_12175). Then: 4-Methyl-2-oxopentanoate + CO2 <=> (2S)-2-Isopropyl-3-oxosuccinate (R01652). Non-enzymatic.

## Fatty acid biosynthesis, initiation (module M00082, complete in this genome)
1) Acetyl-CoA <=> Malonyl-CoA. ATP + Acetyl-CoA + HCO3- <=> ADP + Orthophosphate + Malonyl-CoA (R00742, EC 6.4.1.2). Catalysed by acetyl-CoA carboxylase, biotin carboxylase subunit: accC (FIU90_07465); acetyl-CoA carboxylase carboxyl transferase subunit alpha: accA2 (FIU90_08910); acetyl-CoA carboxylase carboxyl transferase subunit beta: accD2 (FIU90_11560); acetyl-CoA carboxylase biotin carboxyl carrier protein: accB (FIU90_07470).
2) Malonyl-CoA <=> Malonyl-[acyl-carrier protein]. Malonyl-CoA + Acyl-carrier protein <=> CoA + Malonyl-[acyl-carrier protein] (R01626, EC 2.3.1.39). Catalysed by [acyl-carrier-protein] S-malonyltransferase: fabD (FIU90_11265).
3) From the substrate of step 1: Acetyl-CoA <=> Acetyl-[acyl-carrier protein]. Reaction R01624. No gene is listed for this step.
4) Acetyl-[acyl-carrier protein] + Malonyl-[acyl-carrier protein] <=> Acetoacetyl-[acp]. Reaction R04355 (fabB, fabF), as in step 1 of module M00083.
Alternative to steps 3-4: Acetyl-CoA + Malonyl-[acyl-carrier protein] <=> Acetoacetyl-[acp]. Acetyl-CoA + Malonyl-[acyl-carrier protein] <=> Acetoacetyl-[acp] + CoA + CO2 (R10707, EC 2.3.1.180). Catalysed by 3-oxoacyl-[acyl-carrier-protein] synthase III: fabH1 (FIU90_07775), fabH3 (FIU90_12465).

## dTDP-L-Rha biosynthesis, Glc-1P => dTDP-L-Rha (module M00793, complete in this genome)
1) D-Glucose 1-phosphate <=> dTDP-glucose. dTTP + D-Glucose 1-phosphate <=> Diphosphate + dTDP-glucose (R02328, EC 2.7.7.24). Catalysed by glucose-1-phosphate thymidylyltransferase: rmlA1 (FIU90_00355).
2) dTDP-glucose <=> dTDP-4-oxo-6-deoxy-D-glucose. dTDP-glucose <=> dTDP-4-oxo-6-deoxy-D-glucose + H2O (R06513, EC 4.2.1.46). Catalysed by dTDP-glucose 4,6-dehydratase: rffG (FIU90_00340).
3) dTDP-4-oxo-6-deoxy-D-glucose <=> dTDP-4-dehydro-beta-L-rhamnose (R06514, EC 5.1.3.13). Catalysed by dTDP-4-dehydrorhamnose 3,5-epimerase: rmlC (FIU90_00350).
4) dTDP-4-dehydro-beta-L-rhamnose <=> dTDP-L-rhamnose. dTDP-L-rhamnose + NADP+ <=> dTDP-4-dehydro-beta-L-rhamnose + NADPH + H+ (R02777, EC 1.1.1.133). Catalysed by dTDP-4-dehydrorhamnose reductase: rmlD (FIU90_00345).

## Lipoic acid biosynthesis, plants and bacteria, octanoyl-ACP => dihydrolipoyl-E2/H (module M00881, complete in this genome)
1) Octanoyl-[acp] <=> [Lipoyl-carrier protein E2]-N6-octanoyl-L-lysine. Octanoyl-[acp] + Lipoyl-carrier protein E2 <=> [Lipoyl-carrier protein E2]-N6-octanoyl-L-lysine + Acyl-carrier protein (R12427, EC 2.3.1.181). Catalysed by lipoyl(octanoyl) transferase: lipB (FIU90_04945).
2) [Lipoyl-carrier protein E2]-N6-octanoyl-L-lysine <=> Enzyme N6-(dihydrolipoyl)lysine. [Lipoyl-carrier protein E2]-N6-octanoyl-L-lysine + [Fe-S] cluster scaffold protein carrying a [4Fe-4S]2+ cluster + 2 S-Adenosyl-L-methionine + 2 Reduced [2Fe-2S] ferredoxin + 8 H+ <=> Enzyme N6-(dihydrolipoyl)lysine + [Fe-S] cluster scaffold protein + 2 Hydrogen sulfide + 4 Fe2+ + 2 L-Methionine + 2 5'-Deoxyadenosine + 2 Oxidized [2Fe-2S] ferredoxin (R12423, EC 2.8.1.8). Catalysed by lipoyl synthase: lipA (FIU90_10340).
3) From the substrate of step 1: Octanoyl-[acp] <=> [Glycine cleavage system H]-N6-octanoyl-L-lysine. Octanoyl-[acp] + Glycine cleavage system H <=> [Glycine cleavage system H]-N6-octanoyl-L-lysine + Acyl-carrier protein (R12428, EC 2.3.1.181). Catalysed by lipoyl(octanoyl) transferase: lipB.
4) [Glycine cleavage system H]-N6-octanoyl-L-lysine <=> Dihydrolipoylprotein. [Glycine cleavage system H]-N6-octanoyl-L-lysine + [Fe-S] cluster scaffold protein carrying a [4Fe-4S]2+ cluster + 2 S-Adenosyl-L-methionine + 2 Reduced [2Fe-2S] ferredoxin + 8 H+ <=> Dihydrolipoylprotein + [Fe-S] cluster scaffold protein + 2 Hydrogen sulfide + 4 Fe2+ + 2 L-Methionine + 2 5'-Deoxyadenosine + 2 Oxidized [2Fe-2S] ferredoxin (R12424, EC 2.8.1.8). Catalysed by lipoyl synthase: lipA.

## Astaxanthin biosynthesis, beta-carotene => astaxanthin (module M01044, complete in this genome)
1) beta-Carotene <=> Echinenone. beta-Carotene + 2 Reduced acceptor + 2 Oxygen <=> Echinenone + 2 Acceptor + 3 H2O (R05345, EC 1.14.99.63). Catalysed by beta-carotene/zeaxanthin 4-ketolase: FIU90_13605.
2) Echinenone <=> Canthaxanthin. Echinenone + 2 Reduced acceptor + 2 Oxygen <=> Canthaxanthin + 2 Acceptor + 3 H2O (R07563, EC 1.14.99.63). Catalysed by beta-carotene/zeaxanthin 4-ketolase: FIU90_13605.
3) Canthaxanthin <=> Phoenicoxanthin. Canthaxanthin + 2 Reduced ferredoxin + H+ + Oxygen <=> Phoenicoxanthin + 2 Oxidized ferredoxin + H2O (R07568, EC 1.14.15.24). Catalysed by beta-carotene 3-hydroxylase: FIU90_13600.
4) Phoenicoxanthin <=> Astaxanthin. Phoenicoxanthin + 2 Reduced ferredoxin + H+ + Oxygen <=> Astaxanthin + 2 Oxidized ferredoxin + H2O (R07572, EC 1.14.15.24). Catalysed by beta-carotene 3-hydroxylase: FIU90_13600.

## Zeaxanthin biosynthesis, lycopene => beta-carotene => zeaxanthin (module M01045, complete in this genome)
1) Lycopene <=> gamma-Carotene (R05341, EC 5.5.1.19). Catalysed by lycopene beta-cyclase: FIU90_14785.
2) gamma-Carotene <=> beta-Carotene (R03824, EC 5.5.1.19). Catalysed by lycopene beta-cyclase: FIU90_14785.
3) beta-Carotene => beta-Cryptoxanthin. beta-Carotene + 2 Reduced ferredoxin + H+ + Oxygen <=> beta-Cryptoxanthin + 2 Oxidized ferredoxin + H2O (R07558, EC 1.14.15.24). Catalysed by beta-carotene 3-hydroxylase: FIU90_13600.
4) beta-Cryptoxanthin => Zeaxanthin. beta-Cryptoxanthin + 2 Reduced ferredoxin + H+ + Oxygen <=> Zeaxanthin + 2 Oxidized ferredoxin + H2O (R07559, EC 1.14.15.24). Catalysed by beta-carotene 3-hydroxylase: FIU90_13600.

## Serine biosynthesis, glycerate-3P => serine (module M00020, complete in this genome)
1) 3-Phospho-D-glycerate <=> 3-Phosphonooxypyruvate. 3-Phospho-D-glycerate + NAD+ <=> 3-Phosphonooxypyruvate + NADH + H+ (R01513, EC 1.1.1.95). Catalysed by D-3-phosphoglycerate dehydrogenase / 2-oxoglutarate reductase: serA (FIU90_06090).
2) 3-Phosphonooxypyruvate <=> O-Phospho-L-serine. O-Phospho-L-serine + 2-Oxoglutarate <=> 3-Phosphonooxypyruvate + L-Glutamate (R04173, EC 2.6.1.52). Catalysed by phosphoserine aminotransferase: serC (FIU90_06085).
3) O-Phospho-L-serine <=> L-Serine. O-Phospho-L-serine + H2O <=> L-Serine + Orthophosphate (R00582, EC 3.1.3.3). Catalysed by phosphoserine phosphatase: serB (FIU90_09520).

## Phenylalanine biosynthesis, chorismate => phenylpyruvate => phenylalanine (module M00024, complete in this genome)
1) Chorismate <=> Prephenate (R01715, EC 5.4.99.5). Catalysed by chorismate mutase: tyrA (FIU90_07590).
2) Prephenate <=> Phenylpyruvate. Prephenate <=> Phenylpyruvate + H2O + CO2 (R01373, EC 4.2.1.51). Catalysed by prephenate dehydratase: pheA (FIU90_15270).
3) Phenylpyruvate <=> L-Phenylalanine. L-Phenylalanine + 2-Oxoglutarate <=> Phenylpyruvate + L-Glutamate (R00694, EC 2.6.1.57, 2.6.1.9). Catalysed by histidinol-phosphate aminotransferase: hisC2; aromatic-amino-acid transaminase: aspC (FIU90_04685).
